One subsystem of M_tuberculosis_iNJ661m (ankueken/network_reduction_by_balanced_complexes), a genome-scale metabolic model of an organism or community that the file does not name: 4 reactions.
The model file names no subsystems; reactions are grouped by the subsystem or pathway that their identifiers have in BiGG, VMH, KEGG or MetaCyc, so a group may be only a fragment of its pathway.

reaction | equation | compartment | EC | gene rule | PMID
Adenosine kinase | Adenosine + GTP C10H12N5O14P3 => AMP C10H12N5O7P + GDP C10H12N5O11P2 + H+ | cytosol | - | - | -
Adenosine kinase | Adenosine + DGTP C10H12N5O13P3 => AMP C10H12N5O7P + DGDP C10H12N5O10P2 + H+ | cytosol | - | - | -
PRASCS_f | 5-amino-1-(5-phospho-D-ribosyl)imidazole-4-carboxylate + L-Aspartate + ATP C10H12N5O13P3 => (S)-2-[5-Amino-1-(5-phospho-D-ribosyl)imidazole-4-carboxamido]succinate + ADP C10H12N5O10P2 + H+ + Phosphate | cytosol | - | - | -
PRASCS_b | (S)-2-[5-Amino-1-(5-phospho-D-ribosyl)imidazole-4-carboxamido]succinate + ADP C10H12N5O10P2 + H+ + Phosphate => 5-amino-1-(5-phospho-D-ribosyl)imidazole-4-carboxylate + L-Aspartate + ATP C10H12N5O13P3 | cytosol | - | - | -

Subsystem: Purine synthesis